One subsystem of GCA_030296915.1 (dienerlab/2026_strain_course), a genome-scale metabolic model of an organism or community that the file does not name: 3 reactions and 1 gene.

- Isopentenyldiphosphate ⇌ DMAPP in the cytosol. Isopentenyl-diphosphate delta3-delta2-isomerase (EC 5.3.3.2), no gene assigned. KEGG R01123; MetaNetX MNXR100796.
- Isopentenyldiphosphate + DMAPP ⇌ PPi + H+ + Geranyldiphosphate in the cytosol. Dimethylallyl-diphosphate:isopentenyl-diphosphate (EC 2.5.1.1), encoded by AP028031_1_1182. KEGG R01658; MetaNetX MNXR97512.
- Isopentenyl phosphate ⇌ DMAP in the cytosol. Isopentenyl phosphate isomerase (EC 5.3.3.2), no gene assigned.

Subsystem: mono-trans, poly-cis decaprenyl phosphate biosynthesis